Pentose phosphate pathway in Saccharomyces cerevisiae S288C
Subsystem of Results_151012_glucose_0.25_iMM904_NADcorrected_1127_FTHFLm (tlawrence3/Tasmanian-Devil), a genome-scale metabolic model of Saccharomyces cerevisiae S288C. It holds 10 reactions and 14 genes.
The model file names no subsystems; reactions are grouped by the subsystem or pathway that their identifiers have in BiGG, VMH, KEGG or MetaCyc, so a group may be only a fragment of its pathway.

1. R_G6PDH2
   D Glucose 6 phosphate + Nicotinamide adenine dinucleotide phosphate → 6 phospho D glucono 1 5 lactone + H + Nicotinamide adenine dinucleotide phosphate reduced  (cytosol)
   Genes: ZWF1 [YNL241C]

2. 6-phosphogluconolactonase, EC 3.1.1.31
   6 phospho D glucono 1 5 lactone + H2O → 6 Phospho D gluconate + H  (cytosol)
   Genes: SOL1 [YNR034W] or SOL3 [YHR163W] or SOL4 [YGR248W] or SOL2 [YCR073W-A]

3. Phosphogluconate dehydrogenase, EC 1.1.1.351, 1.1.1.44
   6 Phospho D gluconate + Nicotinamide adenine dinucleotide phosphate → CO2 + Nicotinamide adenine dinucleotide phosphate reduced + D Ribulose 5 phosphate  (cytosol)
   Genes: GND2 [YGR256W] or GND1 [YHR183W]

4. Ribose-5-phosphate isomerase, EC 5.3.1.6
   alpha D Ribose 5 phosphate ⇌ D Ribulose 5 phosphate  (cytosol)
   Genes: RKI1 [YOR095C]

5. Glucose 6 phosphate dehydrogenase  endoplasmic reticulum, EC 1.1.1.363, 1.1.1.49
   D Glucose 6 phosphate + Nicotinamide adenine dinucleotide phosphate → 6 phospho D glucono 1 5 lactone + H + Nicotinamide adenine dinucleotide phosphate reduced  (endoplasmic reticulum)

6. Glucose 6 phosphate isomerase, EC 5.1.3.15, 5.3.1.9
   D Glucose 6 phosphate ⇌ beta D glucose 6 phosphate  (cytosol)
   Genes: PGI1 [YBR196C]

7. Transketolase, EC 2.2.1.1
   alpha D Ribose 5 phosphate + D Xylulose 5 phosphate ⇌ Glyceraldehyde 3 phosphate + Sedoheptulose 7 phosphate  (cytosol)
   Genes: TKL2 [YBR117C] or TKL1 [YPR074C]

8. Transketolase, EC 2.2.1.1
   D Erythrose 4 phosphate + D Xylulose 5 phosphate ⇌ D Fructose 6 phosphate + Glyceraldehyde 3 phosphate  (cytosol)
   Genes: TKL1 [YPR074C] or TKL2 [YBR117C]

9. Phosphofructokinase (s7p), EC 2.7.1, 2.7.1.11
   ATP + Sedoheptulose 7 phosphate → ADP + H + Sedoheptulose 1 7 bisphosphate  (cytosol)
   Genes: PFK1 [YGR240C] and PFK2 [YMR205C]

10. Sedoheptulose 1,7-bisphosphate D-glyceraldehyde-3-phosphate-lyase, EC 4.1.2, 4.1.2.13
   Sedoheptulose 1 7 bisphosphate ⇌ Dihydroxyacetone_phosphate + D Erythrose 4 phosphate  (cytosol)
   Genes: FBA1 [YKL060C]

Genes: FBA1, ZWF1, PGI1, GND2, GND1, PFK1, PFK2, SOL1, SOL3, SOL4, SOL2, RKI1, TKL2, TKL1